Cardiolipin Biosynthesis CL(15:0/a-15:0/16:0/23:0) (SMP0300349)

Organism: Mus musculus
Category: Metabolite Pathway / Metabolic

Summary
Cardiolipin (CL) is an important component of the inner mitochondrial membrane where it constitutes about 20% of the total lipid composition. It is essential for the optimal function of numerous enzymes that are involved in mitochondrial energy metabolism (Wikipedia). Cardiolipin biosynthesis occurs mainly in the mitochondria, but there also exists an alternative synthesis route for CDP-diacylglycerol that takes place in the endoplasmic reticulum. This second route may supplement this pathway. All membrane-localized enzymes are coloured dark green in the image. First, dihydroxyacetone phosphate (or glycerone phosphate) from glycolysis is used by the cytosolic enzyme glycerol-3-phosphate dehydrogenase [NAD(+)] to synthesize sn-glycerol 3-phosphate. Second, the mitochondrial outer membrane enzyme glycerol-3-phosphate acyltransferase esterifies an acyl-group to the sn-1 position of sn-glycerol 3-phosphate to form 1-acyl-sn-glycerol 3-phosphate (lysophosphatidic acid or LPA). Third, the enzyme 1-acyl-sn-glycerol-3-phosphate acyltransferase converts LPA into phosphatidic acid (PA or 1,2-diacyl-sn-glycerol 3-phosphate) by esterifying an acyl-group to the sn-2 position of the glycerol backbone. PA is then transferred to the inner mitochondrial membrane to continue cardiolipin synthesis. Fourth, magnesium-dependent phosphatidate cytidylyltransferase catalyzes the conversion of PA into CDP-diacylglycerol. Fifth, CDP-diacylglycerol--glycerol-3-phosphate 3-phosphatidyltransferase synthesizes phosphatidylglycerophosphate (PGP). Sixth, phosphatidylglycerophosphatase and protein-tyrosine phosphatase dephosphorylates PGP to form phosphatidylglycerol (PG). Last, cardiolipin synthase catalyzes the synthesis of cardiolipin by transferring a phosphatidyl group from a second CDP-diacylglycerol to PG. It requires a divalent metal cation cofactor.

Reactions among these elements
1. Dihydroxyacetone phosphate + NADH => Glycerol 3-phosphate + NAD; catalyst: Glycerol-3-phosphate dehydrogenase [NAD(+)], cytoplasmic (Gpd1)
2. CDP-DG(15:0/15:0) + Glycerol 3-phosphate => PGP(15:0/15:0) + Cytidine monophosphate; catalyst: CDP-diacylglycerol--glycerol-3-phosphate 3-phosphatidyltransferase, mitochondrial

Proteins
Glycerol-3-phosphate dehydrogenase [NAD(+)], cytoplasmic (Gpd1, P13707); Glycerol-3-phosphate dehydrogenase [NAD(+)], cytoplasmic (Gpd1, Q5DTS5); 1-Acyl-sn-glycerol-3-phosphate acyltransferase epsilon (Agpat5, Q9D1E8); 1-acyl-sn-glycerol-3-phosphate acyltransferase epsilon (Agpat5, Q8CGN6); Phosphatidate cytidylyltransferase 2 (Cds2, Q99L43); Phosphatidate cytidylyltransferase 2 (Cds2, Q6NSU1); CDP-diacylglycerol--glycerol-3-phosphate 3-phosphatidyltransferase, mitochondrial (Pgs1, Q8BHF7); CDP-diacylglycerol--glycerol-3-phosphate 3-phosphatidyltransferase, mitochondrial (Pgs1, Q8R4R7); Phosphatidylglycerophosphatase and protein-tyrosine phosphatase 1 (Ptpmt1, Q66GT5); Phosphatidylglycerophosphatase and protein-tyrosine phosphatase 1 (Ptpmt1, Q9D622); Glycerol-3-phosphate acyltransferase; Cardiolipin synthase

Genes in the diagram
Gpam, Crls1

Metabolites
CDP-DG(15:0/15:0); Coenzyme A; Cytidine monophosphate; Cytidine triphosphate; Dihydroxyacetone phosphate; Glycerol 3-phosphate; Hydrogen Ion; LysoPA(15:0/0:0); NAD; NADH; Oleoyl-CoA; PA(15:0/15:0); PG(16:0/16:0); PGP(15:0/15:0); Phosphate; Pyrophosphate; Tetradecanoyl-CoA ; Water

References
PMID 3027100, PMID 3755721, PMID 3015943, PMID 1721057, PMID 16682971, PMID 16141072